Lactobacillus crispatus strain UMNLC2 (Tjmoutinho/Lactobacillus): Glyoxylate and dicarboxylate metabolism
Organism: Lactobacillus crispatus
3 reactions and 2 genes.
The model file names no subsystems; reactions are grouped by the subsystem or pathway that their identifiers have in BiGG, VMH, KEGG or MetaCyc, so a group may be only a fragment of its pathway.

1. Glycolate:NADP+ oxidoreductase, EC 1.1.1.26, 1.1.1.79
   NADP + Glycolate <-> NADPH + Glyoxalate + H+  (cytosol)
   Genes: 47770__SBML_DOTBSBML_DOT__peg_._1301 and 47770__SBML_DOTBSBML_DOT__peg_._1301

2. Glycolate:NAD+ oxidoreductase, EC 1.1.1.26, 1.1.1.29, 1.1.99.14
   NAD + Glycolate <-> NADH + Glyoxalate + H+  (cytosol)
   Genes: (47770__SBML_DOTBSBML_DOT__peg_._1301 and 47770__SBML_DOTBSBML_DOT__peg_._1301) or 47770__SBML_DOTBSBML_DOT__peg_._1301

3. 4-hydroxy-2-oxoglutarate glyoxylate-lyase (pyruvate-forming), EC 4.1.3.16, 4.1.3.42
   4-Hydroxy-2-oxoglutarate <-> Pyruvate + Glyoxalate  (cytosol)
   Genes: (47770__SBML_DOTBSBML_DOT__peg_._1240 and 47770__SBML_DOTBSBML_DOT__peg_._1240) or 47770__SBML_DOTBSBML_DOT__peg_._1240

Genes: 47770__SBML_DOTBSBML_DOT__peg_._1301, 47770__SBML_DOTBSBML_DOT__peg_._1240